Tyrosine metabolism in Piscibacillus halophilus
Subsystem of 571933.10 (emmamglass/ProbioticsAndWomensHealth), a genome-scale metabolic model of Piscibacillus halophilus. It holds 6 reactions and 10 genes.
The model file names no subsystems; reactions are grouped by the subsystem or pathway that their identifiers have in BiGG, VMH, KEGG or MetaCyc, so a group may be only a fragment of its pathway.
Identifiers like aqt:FN924_17550 are KEGG genes, often of other species, which seem to stand in for this genome's matching genes.

1. 3-Fumarylpyruvate Fumarylhydrolase, EC 3.7.1.-, 3.7.1.20, 3.7.1.5
   3-Fumarylpyruvate + H2O => Pyruvate + Fumarate + H+  (cytosol)
   Genes: aqt:FN924_17550

2. 3,4-Dihydroxyphenylglycolaldehyde Reductase, EC 1.1.1.1
   3,4-Dihydroxymandelaldehyde + NADH + H+ <=> 3,4-Dihydroxyphenylethyleneglycol + NAD  (cytosol)
   Genes: bon:A361_12685 or str:Sterm_3781 or btk:BT9727_3273 or ncl:C5F47_08500 or caby:Cabys_569 or bbr:BB0342

3. L-Tyrosine Phenol-Lyase (Deaminating; Pyruvate-Forming), EC 4.1.99.2
   H2O + L-Tyrosine => Phenol + NH3 + Pyruvate  (cytosol)
   Genes: spae:E2C16_02905

4. L-Tyrosine:NAD+ oxidoreductase (deaminating), EC 1.4.1.20
   H2O + NAD + L-Tyrosine <=> NADH + NH3 + H+ + p-hydroxyphenylpyruvate  (cytosol)
   Genes: ag:BAA08816

5. 3-Hydroxyphenylacetate,NADH:oxygen oxidoreductase (3-hydroxylating), EC 1.14.13.3, 1.14.14.9
   3-Hydroxyphenylacetate + NADH + O2 + H+ => Homoprotocatechuate + H2O + NAD  (cytosol)
   Genes: bfd:NCTC4823_00810

6. 4-hydroxyphenylacetate,NADH:oxygen oxidoreductase (3-hydroxylating), EC 1.14.13.3, 1.14.14.9
   4-Hydroxyphenylacetate + NADH + O2 + H+ => Homoprotocatechuate + H2O + NAD  (cytosol)
   Genes: bfd:NCTC4823_00810